Path2Models BMID000000140855: Biosynthesis of unsaturated fatty acids
Organism: Capnocytophaga canimorsus (strain 5)
5 reactions and 5 genes.
The model assigns no subsystems; reactions are grouped by the KEGG pathway of their KEGG reaction, so a group may be only a fragment of its pathway. Arrows are two-way because the pipeline did not curate directions.

- CO(2) + 3-Oxostearoyl-[acp] + holo-[acyl-carrier protein] <-> carboxyacetyl-[acyl-carrier protein] + palmitoyl-[acyl-carrier protein] in the intracellular. R07762 (EC 2.3.1.179, 2.3.1.199, 2.3.1.41), encoded by Ccan_02760.
- H(+) + 3-Oxostearoyl-[acp] + NADPH <-> 3-Hydroxyoctadecanoyl-[acp] + NADP(+) in the intracellular. R07763 (EC 1.1.1.100), encoded by Ccan_14700.
- H(+) + 3-oxooctadecanoyl-CoA(4-) + NADPH <-> 3-hydroxyoctadecanoyl-CoA(4-) + NADP(+) in the intracellular. R07759 (EC 1.1.1.-, 1.1.1.211, 1.1.1.330), encoded by Ccan_14700.
- H(+) + NADH(2-) + (2E)-Octadecenoyl-[acp] <-> Octadecanoyl-[acyl-carrier protein] + NAD(+) in the intracellular. R07765 (EC 1.3.1.93), encoded by Ccan_19570.
- H2O + palmitoyl-CoA <-> H(+) + palmitate + CoA in the intracellular. Palmitoyl-CoA hydrolase (EC 3.1.2.2, 3.1.2.22), encoded by Ccan_15850 or Ccan_20450.